Gut microbiome atlas model msp_0610: Fatty Acid Degradation
Organism: Fusobacterium nucleatum subsp. animalis (metagenomic species pangenome msp_0610)
11 reactions.
The model file names no subsystems; reactions are grouped by the subsystem or pathway that their identifiers have in BiGG, VMH, KEGG or MetaCyc, so a group may be only a fragment of its pathway.

1. Acetyl-CoA:acetyl-CoA C-acetyltransferase, EC 2.3.1.16, 2.3.1.9
   CoA + Acetoacetyl-CoA -> 2 Acetyl-CoA  (cytosol)

2. Palmitoyl-CoA:oxygen 2-oxidoreductase, EC 1.3.3.6, 1.3.99.3, 1.3.99.13, 1.3.99.-
   FADH2 + (2E)-Hexadecenoyl-CoA -> FAD + Palmitoyl-CoA  (cytosol)

3. (S)-3-Hydroxybutanoyl-CoA hydro-lyase, EC 4.2.1.17
   (S)-3-Hydroxybutyryl-CoA <-> H2O + Crotonyl-CoA  (cytosol)

4. Butanoyl-CoA:oxygen 2-oxidoreductase, EC 1.3.3.6, 1.3.99.2, 1.3.99.3, 1.3.99.-
   Crotonyl-CoA + FADH2 -> FAD + Butyryl-CoA  (cytosol)

5. Octanoyl-CoA:oxygen 2-oxidoreductase, EC 1.3.3.6, 1.3.99.3, 1.3.99.13, 1.3.99.-
   FADH2 + (2E)-Octenoyl-CoA -> FAD + Octanoyl-CoA  (cytosol)

6. Lauroyl-CoA:(acceptor) 2,3-oxidoreductase, EC 1.3.3.6, 1.3.99.3, 1.3.99.13, 1.3.99.-
   FADH2 + (2E)-Dodecenoyl-CoA -> FAD + Lauroyl-CoA  (cytosol)

7. Tetradecanoyl-CoA:(acceptor) 2,3-oxidoreductase, EC 1.3.3.6, 1.3.99.3, 1.3.99.13, 1.3.99.-
   FADH2 + (2E)-Tetradecenoyl-CoA -> FAD + Myristoyl-CoA  (cytosol)

8. Hexanoyl-CoA:(acceptor) 2,3-oxidoreductase, EC 1.3.3.6, 1.3.99.2, 1.3.99.3, 1.3.99.13, 1.3.99.-
   FADH2 + (2E)-Hexenoyl-CoA -> FAD + Hexanoyl-CoA  (cytosol)

9. Decanoyl-CoA:(acceptor) 2,3-oxidoreductase, EC 1.3.3.6, 1.3.99.3, 1.3.99.13, 1.3.99.-
   FADH2 + (2E)-Decenoyl-CoA -> FAD + Decanoyl-CoA  (cytosol)

10. primary_alcohol:NAD+ oxidoreductase, EC 1.1.1.1, 1.1.1.71
   NADH + H+ + RCHO -> NAD + 1-Alcohol  (cytosol)

11. Rubredoxin:NAD+ oxidoreductase, EC 1.18.1.1, 1.18.1.4
   NAD + Reduced rubredoxin <-> NADH + H+ + Oxidized rubredoxin  (cytosol)